Glycine, serine and threonine metabolism in Lactobacillus casei (strain BD-II)
Subsystem of Path2Models BMID000000142475, a genome-scale metabolic model of Lactobacillus casei (strain BD-II). It holds 15 reactions and 24 genes.
The model assigns no subsystems; reactions are grouped by the KEGG pathway of their KEGG reaction, so a group may be only a fragment of its pathway. Arrows are two-way because the pipeline did not curate directions.

reaction | equation | compartment | EC | gene rule | PMID
MNXR4195_i: 2-Phospho-D-glycerate 2,3-phosphomutase | 3-phospho-D-glycerate <=> 2-phospho-D-glycerate | intracellular | 5.4.2.1, 5.4.2.4 | LCBD_1345 or LCBD_1399 or LCBD_1502 or LCBD_1897 or LCBD_2141 or LCBD_2218 or LCBD_2301 or LCBD_2522 or LCBD_2830 | -
MNXR861_i: ATP:L-aspartate 4-phosphotransferase | ATP + L-aspartate(1-) <=> 4-phosphonato-L-aspartic acid(2-) + ADP | intracellular | 2.7.2.4 | LCBD_0100 or LCBD_2320 | -
MNXR832_i: L-Aspartate-4-semialdehyde:NADP+ oxidoreductase (phosphorylating) | H(+) + 4-phosphonato-L-aspartic acid(2-) + NADPH <=> L-aspartate 4-semialdehyde + NADP(+) + phosphate | intracellular | 1.2.1.11 | LCBD_0102 | -
MNXR3044_i: L-Homoserine:NAD+ oxidoreductase | H(+) + NADH(2-) + L-aspartate 4-semialdehyde <=> L-homoserine zwitterion + NAD(+) | intracellular | 1.1.1.3 | LCBD_2319 | -
MNXR3047_i: ATP:L-homoserine O-phosphotransferase | H(+) + O-phosphonato-L-homoserine(2-) + ADP <=> ATP + L-homoserine zwitterion | intracellular | 2.7.1.39 | LCBD_2317 | -
MNXR3045_i: L-homoserine:NADP+ oxidoreductase | H(+) + L-aspartate 4-semialdehyde + NADPH <=> L-homoserine zwitterion + NADP(+) | intracellular | 1.1.1.3 | LCBD_2319 | -
MNXR2572_i: dihydrolipoylprotein:NAD+ oxidoreductase | H(+) + NADH(2-) + lipoylprotein <=> dihydrolipoylprotein + NAD(+) | intracellular | 1.8.1.4 | LCBD_1516 or LCBD_1649 | -
MNXR55550_i: S-aminomethyldihydrolipoylprotein:(6S)-tetrahydrofolate aminomethyltransferase (ammonia-forming) | NH4(+) + dihydrolipoylprotein + (6R)-5,10-methylenetetrahydrofolate <=> (6S)-5,6,7,8-tetrahydrofolate + S(8)-aminomethyldihydrolipoylprotein | intracellular | 2.1.2.10 | LCBD_1357 | -
MNXR2619_i: 5,10-Methylenetetrahydrofolate:glycine hydroxymethyltransferase | (6R)-5,10-methylenetetrahydrofolate + H2O + glycine <=> L-serine + (6S)-5,6,7,8-tetrahydrofolate | intracellular | 2.1.2.1 | LCBD_1357 | -
MNXR4812_i: L-serine ammonia-lyase | NH4(+) + pyruvate <=> L-serine | intracellular | 4.2.1.13, 4.3.1.15, 4.3.1.17, 4.3.1.19 | LCBD_1397 or LCBD_1398 or LCBD_2348 | -
MNXR5139_i: L-serine hydro-lyase [adding 1-C-(indol-3-yl)glycerol 3-phosphate; L-tryptophan and glyceraldehyde-3-phosphate-forming] | H2O + D-glyceraldehyde 3-phosphate + L-tryptophan zwitterion <=> L-serine + (1S,2R)-1-C-(indol-3-yl)glycerol 3-phosphate(2-) | intracellular | 4.2.1.20 | LCBD_0076 or LCBD_0077 | -
MNXR5465_i: L-Serine:glyoxylate aminotransferase | L-serine + glyoxylate <=> glycine + 3-hydroxypyruvate | intracellular | 2.6.1.45 | LCBD_1357 | -
MNXR5058_i: L-threonine ammonia-lyase (2-oxobutanoate-forming) | NH4(+) + 2-oxobutanoate <=> L-threonine zwitterion | intracellular | 4.3.1.19 | LCBD_2348 | -
MNXR5064_i: O-phospho-L-homoserine phosphate-lyase (adding water;L-threonine-forming) | O-phosphonato-L-homoserine(2-) + H2O <=> L-threonine zwitterion + phosphate | intracellular | 4.2.3.1, 4.2.99.2 | LCBD_2318 | -
MNXR949_i: Trimethylaminoacetate:L-homosysteine S-methyltransferase | homocysteine zwitterion + betaine <=> N,N-dimethylglycine zwitterion + L-methionine zwitterion | intracellular | 2.1.1.5 | LCBD_0685 | -

Genes: LCBD_1345, LCBD_1399, LCBD_1502, LCBD_1897, LCBD_2141, LCBD_2218, LCBD_2301, LCBD_2522, LCBD_2830, LCBD_0100, LCBD_2320, LCBD_1357, LCBD_2348, LCBD_2318, LCBD_0102, LCBD_1397, LCBD_1398, LCBD_2317, LCBD_2319, LCBD_1516, LCBD_1649, LCBD_0076, LCBD_0077, LCBD_0685